Vitamins and Cofactor Biosynthesis in an organism or community that the file does not name
Subsystem of D2M02 (sirno/niche_expansion_data), a genome-scale metabolic model of an organism or community that the file does not name. It holds 3 reactions and 2 genes.
The model file names no subsystems; reactions are grouped by the subsystem or pathway that their identifiers have in BiGG, VMH, KEGG or MetaCyc, so a group may be only a fragment of its pathway.

1. Acyl Carrier Protein Synthase (ACPS), EC 3.6.1.-
   CoA + H2O → 2 H+ + Pantetheine 4'-phosphate + Adenosine 3',5'-bisphosphate  (cytosol)
   Genes: SEED_fig_6666666_304731_peg_1030

2. 5,10-methylenetetrahydrofolate reductase (FADH2) (MTHFR), EC 1.7.99.5
   FADH2 + H+ + 5,10-Methylenetetrahydrofolate → 5-Methyltetrahydrofolate + FAD  (cytosol)

3. Phosphopantothenate-cysteine ligase (PPNCL), EC 6.3.2.5
   D-4'-Phosphopantothenate + CTP + L-Cysteine → N-((R)-4-Phosphopantothenoyl)-L-cysteine + CDP + H+ + Phosphate  (cytosol)
   Genes: SEED_fig_6666666_304731_peg_434

Genes: SEED_fig_6666666_304731_peg_1030, SEED_fig_6666666_304731_peg_434